Pathway: Folate transport and metabolism - Capnocytophaga sp. oral taxon 902
KEGG pathway capo04981
Organism: Capnocytophaga sp. oral taxon 902 (Prokaryotes > Bacteria > Bacteroidota > Capnocytophaga)
Projected from a reference pathway through KEGG orthologs, so not all of it need apply to this organism.
Class: Organismal Systems > Digestive system

Genes
  HW278_00350: 5-formyltetrahydrofolate cyclo-ligase [K01934; EC 6.3.3.2]
  HW278_03770: dihydrofolate reductase [K00287; EC 1.5.1.3]
  HW278_10315: serine hydroxymethyltransferase [K00600; EC 2.1.2.1]
  HW278_07965: thymidylate synthase [K00560; EC 2.1.1.45]
